# Cardiolipin Biosynthesis CL(i-13:0/i-16:0/i-12:0/18:2(9Z,11Z)) (SMP0058295, PW059220)

Organism: Homo sapiens
Category: Disease

## Description
Cardiolipin (CL) is an important component of the inner mitochondrial membrane where it constitutes about 20% of the total lipid composition. It is essential for the optimal function of numerous enzymes that are involved in mitochondrial energy metabolism. (Wikipedia) Cardiolipin biosynthesis occurs mainly in the mitochondria, but there also exists an alternative synthesis route for CDP-diacylglycerol that takes place in the endoplasmic reticulum. This second route may supplement this pathway. All membrane-localized enzymes are coloured dark green in the image. First, dihydroxyacetone phosphate (or glycerone phosphate) from glycolysis is used by the cytosolic enzyme glycerol-3-phosphate dehydrogenase [NAD(+)] to synthesize sn-glycerol 3-phosphate. Second, the mitochondrial outer membrane enzyme glycerol-3-phosphate acyltransferase esterifies an acyl-group to the sn-1 position of sn-glycerol 3-phosphate to form 1-acyl-sn-glycerol 3-phosphate (lysophosphatidic acid or LPA). Third, the enzyme 1-acyl-sn-glycerol-3-phosphate acyltransferase converts LPA into phosphatidic acid (PA or 1,2-diacyl-sn-glycerol 3-phosphate) by esterifying an acyl-group to the sn-2 position of the glycerol backbone. PA is then transferred to the inner mitochondrial membrane to continue cardiolipin synthesis. Fourth, magnesium-dependent phosphatidate cytidylyltransferase catalyzes the conversion of PA into CDP-diacylglycerol. Fifth, CDP-diacylglycerol--glycerol-3-phosphate 3-phosphatidyltransferase synthesizes phosphatidylglycerophosphate (PGP). Sixth, phosphatidylglycerophosphatase and protein-tyrosine phosphatase dephosphorylates PGP to form phosphatidylglycerol (PG). Last, cardiolipin synthase catalyzes the synthesis of cardiolipin by transferring a phosphatidyl group from a second CDP-diacylglycerol to PG. It requires a divalent metal cation cofactor. Newly synthesized cardiolipins undergo remodeling, a process carried out by the enzyme tafazzin. A mutated tafazzin gene disrupts this post-synthetic remodeling and causes Barth syndrome (BTHS), an X-linked human disease (PMID: 16973164). BTHS patients seem to lack acyl specificity and consequently, many potential cardiolipin species can exist (PMID: 16226238).

## Reactions
1. NADH + Dihydroxyacetone phosphate + Hydrogen Ion => NAD + Glycerol 3-phosphate; catalyst: Glycerol-3-phosphate dehydrogenase [NAD(+)], cytoplasmic (GPD1)
2. Isotridecanoyl-CoA + Glycerol 3-phosphate => Coenzyme A + LPA(i-13:0/0:0); catalyst: Glycerol-3-phosphate acyltransferase 1, mitochondrial (GPAM)
3. LPA(i-13:0/0:0) + Isohexadecanoyl-CoA => Coenzyme A + PA(i-13:0/i-16:0); catalyst: 1-acyl-sn-glycerol-3-phosphate acyltransferase epsilon (AGPAT5)
4. PA(i-13:0/i-16:0) + Cytidine triphosphate => CDP-DG(i-13:0/i-16:0) + Pyrophosphate; catalyst: Phosphatidate cytidylyltransferase 2 (CDS2); EC 2.7.7.41
5. CDP-DG(i-13:0/i-16:0) + Glycerol 3-phosphate => Cytidine monophosphate + PGP(i-13:0/i-16:0); catalyst: CDP-diacylglycerol--glycerol-3-phosphate 3-phosphatidyltransferase, mitochondrial (PGS1); EC 2.7.8.5
6. Water + PGP(i-13:0/i-16:0) => PG(i-13:0/i-16:0) + Phosphate; catalyst: Phosphatidylglycerophosphatase and protein-tyrosine phosphatase 1 (PTPMT1)
7. PG(i-13:0/i-16:0) + CDP-DG(i-12:0/18:2(9Z,11Z)) => Cytidine monophosphate + CL(i-13:0/i-16:0/i-12:0/18:2(9Z,11Z)); catalyst: Cardiolipin synthase (CRLS1)

## Linked pathways
Glycolysis via Dihydroxyacetone phosphate

## Proteins
Phosphatidate cytidylyltransferase 2 (CDS2, O95674); Cardiolipin synthase (CRLS1, Q9UJA2); CDP-diacylglycerol--glycerol-3-phosphate 3-phosphatidyltransferase, mitochondrial (PGS1, Q32NB8); Glycerol-3-phosphate acyltransferase 1, mitochondrial (GPAM, Q9HCL2); Glycerol-3-phosphate dehydrogenase [NAD(+)], cytoplasmic (GPD1, P21695); Phosphatidylglycerophosphatase and protein-tyrosine phosphatase 1 (PTPMT1, Q8WUK0); 1-acyl-sn-glycerol-3-phosphate acyltransferase epsilon (AGPAT5, Q9NUQ2)

## Metabolites
CDP-DG(i-12:0/18:2(9Z,11Z)); CDP-DG(i-13:0/i-16:0); CL(i-13:0/i-16:0/i-12:0/18:2(9Z,11Z)); Coenzyme A; Cytidine monophosphate; Cytidine triphosphate; Dihydroxyacetone phosphate; Glycerol 3-phosphate; Hydrogen Ion; Isohexadecanoyl-CoA; Isotridecanoyl-CoA; LPA(i-13:0/0:0); NAD; NADH; PA(i-13:0/i-16:0); PG(i-13:0/i-16:0); PGP(i-13:0/i-16:0); Phosphate; Pyrophosphate; Water

## References
PMID 16678169, PMID 21173190, PMID 22409430, PMID 18238778, PMID 16460752, PMID 24549054, PMID 7772607, PMID 14702039, PMID 17974005